A KEGG organism pathway
Organism: Rhodovulum sp. HP10 (Prokaryotes > Bacteria > Alphaproteobacteria > Rhodovulum)
Projected from a reference pathway through KEGG orthologs, so not all of it need apply to this organism.

Genes:
* nth (ACK8CO_14550): (GenBank) endonuclease III [K10773; EC 3.2.2.-, 4.2.99.18]
* mutY (ACK8CO_07875): (GenBank) A/G-specific adenine glycosylase [K03575; EC 3.2.2.31]
* mutM (ACK8CO_11940): (GenBank) bifunctional DNA-formamidopyrimidine glycosylase/DNA-(apurinic or apyrimidinic site) lyase [K10563; EC 3.2.2.23, 4.2.99.18]
* ACK8CO_02905: DNA-3-methyladenine glycosylase family protein [K01247; EC 3.2.2.21]
* ACK8CO_16695: DNA-3-methyladenine glycosylase I [K01246; EC 3.2.2.20]
* ACK8CO_14940: mismatch-specific DNA-glycosylase [K03649; EC 3.2.2.28]
* ACK8CO_16535: uracil-DNA glycosylase [K21929; EC 3.2.2.27]
* xth (ACK8CO_00410): (GenBank) exodeoxyribonuclease III [K01142; EC 3.1.11.2]
* ACK8CO_10130: exodeoxyribonuclease III [K01142; EC 3.1.11.2]
* polA (ACK8CO_14590): (GenBank) DNA polymerase I [K02335; EC 2.7.7.7]
* recJ (ACK8CO_06045): (GenBank) single-stranded-DNA-specific exonuclease RecJ [K07462; EC 3.1.-.-]
* ligA (ACK8CO_19125): (GenBank) NAD-dependent DNA ligase LigA [K01972; EC 6.5.1.2]

The pathway described above: Base excision repair - Rhodovulum sp. HP10
KEGG pathway rhov03410
Class: Genetic Information Processing > Replication and repair
